Fatty Acid Metabolism in Streptomyces alni CGMCC 4 3510
Subsystem of EMBL GEMs Streptomyces alni CGMCC 4 3510, a genome-scale metabolic model of Streptomyces alni CGMCC 4 3510. It holds 12 reactions and 8 genes.
The model file names no subsystems; reactions are grouped by the subsystem or pathway that their identifiers have in BiGG, VMH, KEGG or MetaCyc, so a group may be only a fragment of its pathway.

reaction | equation | compartment | EC | gene rule | PMID
DESAT18: Stearoyl CoA desaturase  n C180CoA   n C181CoA | H+ + NADPH + O2 + Stearoyl-CoA (n-C18:0CoA) => 2 H2O + NADP+ + Octadecenoyl-CoA (n-C18:1CoA) | cytosol | 1.14.19.1 | WP_093711414.1 | -
FAO10 | ATP + 9 CoA + 7 FAD + 8 H2O + 8 NAD+ + Octadecenoate (n-C18:1) => 9 Acetyl-CoA + AMP + 7 FADH2 + 8 H+ + 8 NADH + Diphosphate | cytosol | - | WP_093711659.1 and WP_093711660.1 and WP_093712989.1 and WP_093715083.1 | -
FAO11 | ATP + 8 CoA + 6 FAD + 7 H2O + Hexadecenoate (n-C16:1) + 7 NAD+ => 8 Acetyl-CoA + AMP + 6 FADH2 + 7 H+ + 7 NADH + Diphosphate | cytosol | - | WP_093711659.1 and WP_093711660.1 and WP_093712989.1 and WP_093715083.1 | -
FAS140: Fatty acid synthase  n C140 | Dodecanoate (n-C12:0) + 3 H+ + Malonyl-CoA + 2 NADPH => CO2 + CoA + H2O + 2 NADP+ + Tetradecanoate (n-C14:0) | cytosol | 2.3.1.85 | WP_093713917.1 | -
FAO1: Fatty acid oxidation (tetradecanoate) | ATP + 7 CoA + 6 FAD + 6 H2O + 6 NAD+ + Tetradecanoate (n-C14:0) => 7 Acetyl-CoA + AMP + 6 FADH2 + 6 H+ + 6 NADH + Diphosphate | cytosol | - | WP_093711659.1 and WP_093711660.1 and WP_093712989.1 and WP_093715083.1 | -
MCD: Malonyl-CoA Decarboxylase cytoplasmic | H+ + Malonyl-CoA => Acetyl-CoA + CO2 | cytosol | 4.1.1.9 | WP_093713612.1 | -
PLCD | H2O + Phosphatidyl 1D myo inositol => 1,2-Diacyl-sn-glycerol (dihexadecanoyl, n-C16:0) + H+ + 1D-myo-Inositol 1-phosphate | cytosol | - | WP_093711771.1 | -
PLIPA1E160 | H2O + Phosphatidylethanolamine (dihexadecanoyl, n-C16:0) => 2-Acyl-sn-glycero-3-phosphoethanolamine (n-C16:0) + H+ + Hexadecanoate (n-C16:0) | cytosol | 3.1.1.32 | - | -
FAO2: Fatty acid oxidation (n-C16:0) | ATP + 8 CoA + 7 FAD + 7 H2O + Hexadecanoate (n-C16:0) + 7 NAD+ => 8 Acetyl-CoA + AMP + 7 FADH2 + 7 H+ + 7 NADH + Diphosphate | cytosol | - | WP_093711659.1 and WP_093711660.1 and WP_093712989.1 and WP_093715083.1 | -
PLIPA1E180 | H2O + Phosphatidylethanolamine (dioctadecanoyl, n-C18:0) => 2-Acyl-sn-glycero-3-phosphoethanolamine (n-C18:0) + H+ + Octadecanoate (n-C18:0) | cytosol | 3.1.1.32 | - | -
FAO3: Fatty acid oxidation (octadecanoate) | ATP + 9 CoA + 8 FAD + 8 H2O + 8 NAD+ + Octadecanoate (n-C18:0) => 9 Acetyl-CoA + AMP + 8 FADH2 + 8 H+ + 8 NADH + Diphosphate | cytosol | - | WP_093711659.1 and WP_093711660.1 and WP_093712989.1 and WP_093715083.1 | -
FAS200 | 3 H+ + Malonyl-CoA + 2 NADPH + Octadecanoate (n-C18:0) => CO2 + CoA + H2O + 2 NADP+ + Arachidic acid | cytosol | - | - | -